AGORA 1.03 Helicobacter canadensis MIT 98-5491: Histidine metabolism
Organism: Helicobacter canadensis MIT 98-5491
11 reactions and 9 genes.

reaction | equation | compartment | EC | gene rule | PMID
ATP phosphoribosyltransferase | ATP + 5-Phospho-alpha-D-ribose 1-diphosphate -> Diphosphate + 1-(5-Phosphoribosyl)-ATP | cytosol | 2.4.2.17 | 537970.15.peg.12 and 537970.15.peg.597 | -
phosphoribosyl-ATP pyrophosphatase | Water + 1-(5-Phosphoribosyl)-ATP -> proton + Diphosphate + 1-(5-Phosphoribosyl)-AMP | cytosol | 3.6.1.31 | 537970.15.peg.1364 and 537970.15.peg.1364 | -
phosphoribosyl-AMP cyclohydrolase | Water + 1-(5-Phosphoribosyl)-AMP -> 1-(5-Phosphoribosyl)-5-[(5-phosphoribosylamino)methylideneamino]imidazole-4-carboxamide | cytosol | 3.5.4.19 | 537970.15.peg.1364 and 537970.15.peg.1364 | -
1-(5-phosphoribosyl)-5-[(5-phosphoribosylamino)methylideneamino)imidazole-4-carboxamide isomerase | 1-(5-Phosphoribosyl)-5-[(5-phosphoribosylamino)methylideneamino]imidazole-4-carboxamide <-> 5-[(5-phospho-1-deoxyribulos-1-ylamino)methylideneamino]-1-(5-phosphoribosyl)imidazole-4-carboxamide | cytosol | 5.3.1.16 | 537970.15.peg.99 | -
Imidazole-glycerol-3-phosphate synthase | L-glutamine + 5-[(5-phospho-1-deoxyribulos-1-ylamino)methylideneamino]-1-(5-phosphoribosyl)imidazole-4-carboxamide -> 5-Amino-1-(5-Phospho-D-ribosyl)imidazole-4-carboxamide + D-erythro-1-(Imidazol-4-yl)glycerol 3-phosphate + L-glutamate(1-) + proton | cytosol | 2.4.2.-, 4.1.3.-, 4.3.2. | 537970.15.peg.101 | -
imidazoleglycerol-phosphate dehydratase | D-erythro-1-(Imidazol-4-yl)glycerol 3-phosphate -> Water + 3-(Imidazol-4-yl)-2-oxopropyl phosphate | cytosol | 4.2.1.19 | 537970.15.peg.349 | -
Histidinol-phosphate aminotransferase (EC 2.6.1.9) | 2-Oxoglutarate + L-Histidinol phosphate <-> L-glutamate(1-) + 3-(Imidazol-4-yl)-2-oxopropyl phosphate | cytosol | 2.6.1.9 | 537970.15.peg.955 | -
histidinol-phosphatase | Water + L-Histidinol phosphate -> L-Histidinol + hydrogenphosphate | cytosol | 3.1.3.15 | 537970.15.peg.1471 | -
histidinol dehydrogenase | Water + L-Histidinol + 2 Nicotinamide adenine dinucleotide -> 3 proton + L-histidine + 2 Nicotinamide adenine dinucleotide - reduced | cytosol | 1.1.1.23 | 537970.15.peg.1433 | -
L-histidinol:NAD+ oxidoreductase | L-Histidinol + Nicotinamide adenine dinucleotide <-> proton + L-Histidinal + Nicotinamide adenine dinucleotide - reduced | cytosol | - | 537970.15.peg.1433 | -
L-histidinal:NAD+ oxidoreductase | Water + L-Histidinal + Nicotinamide adenine dinucleotide -> 2 proton + L-histidine + Nicotinamide adenine dinucleotide - reduced | cytosol | - | 537970.15.peg.1433 | -